AGORA2 Escherichia coli KTE170: Unassigned
Organism: Escherichia coli KTE170
5 reactions and 8 genes.

1. Propanoate:CoA ligase (AMP-forming) irreversible
   ATP + H+ + Propionate => Propinol adenylate + Diphosphate  (cytosol)
   Genes: A31O_RS23850 or WP_000078200.1

2. Propinol Adenylate:Coa Ligase (AMP-Forming) Ec:6.2.1.17 Ec:6.2.1.1
   Propinol adenylate + CoA <=> AMP + H+ + Propanoyl-CoA  (cytosol)
   Genes: WP_000078200.1 or A31O_RS23850
   MetaNetX MNXR5630

3. ATP:(R)-Glycerate 3-Phosphotransferase Ec:2.7.1.31
   ATP + D-glycerate => 3-Phospho-D-glycerate + ADP + H+  (cytosol)
   Genes: (A31O_RS19325 or WP_001309311.1) or (A31O_RS08825 or A31O_RS13300 or WP_001302086.1)
   MetaNetX MNXR2756

4. Isocitrate:NADP+ Oxidoreductase (Decarboxylating) Ec:1.1.1.42
   Isocitrate + NADP+ <=> oxalatosuccinate(3-) + H+ + NADPH  (cytosol)
   Genes: A31O_RS16150
   KEGG R01899; MetaNetX MNXR105340

5. Oxalosuccinate:NADP+ Oxidoreductase (Decarboxylating) Ec:1.1.1.42
   oxalatosuccinate(3-) + H+ => 2-Oxoglutarate + CO2  (cytosol)
   Genes: A31O_RS16150
   KEGG R00268; MetaNetX MNXR105305

Genes: A31O_RS16150, WP_000078200.1, A31O_RS23850, A31O_RS19325, WP_001309311.1, A31O_RS08825, A31O_RS13300, WP_001302086.1